Pathway: Nitrogen metabolism - Alteromonas sp. RKMC-009
KEGG pathway alr00910
Organism: Alteromonas sp. RKMC-009 (Prokaryotes > Bacteria > other Gammaproteobacteria > Alteromonas)
Derived from the reference map by orthology, which does not show that the pathway is active here.
Class: Metabolism > Energy metabolism

[Assimilatory nitrate reduction, nitrate => ammonia (module M00531, partly present)]
1. Nitrate <=> Nitrite. Nitrite + Acceptor + H2O <=> Nitrate + Reduced acceptor (R00798, EC 1.7.99.-). Catalysed by assimilatory nitrate reductase catalytic subunit: DS731_03730.
2. Nitrite => Ammonia. Ammonia + 3 NAD+ + 2 H2O <=> Nitrite + 3 NADH + 3 H+ (R00787, EC 1.7.1.15). Catalysed by nitrite reductase (NADH) large subunit: nirB (DS731_03720); nitrite reductase (NADH) small subunit: nirD (DS731_03725).

[Further reactions]
* Ammonia => L-Glutamine. ATP + L-Glutamate + Ammonia <=> ADP + Orthophosphate + L-Glutamine (R00253, EC 6.3.1.2). Catalysed by glutamine synthetase: DS731_16255.
* L-Glutamate <=> Ammonia. L-Glutamate + NAD+ + H2O <=> 2-Oxoglutarate + Ammonia + NADH + H+ (R00243, EC 1.4.1.2). Catalysed by glutamate dehydrogenase: DS731_10995.
* L-Glutamate <=> Ammonia. L-Glutamate + NADP+ + H2O <=> 2-Oxoglutarate + Ammonia + NADPH + H+ (R00248, EC 1.4.1.13, 1.4.1.4). Catalysed by glutamate dehydrogenase (NADP+): DS731_04955, DS731_08180; glutamate synthase (NADPH) large chain: gltB (DS731_16120); glutamate synthase (NADPH) small chain: DS731_16125.
* L-Glutamine => L-Glutamate. 2 L-Glutamate + NADP+ <=> L-Glutamine + 2-Oxoglutarate + NADPH + H+ (R00114, EC 1.4.1.13). Catalysed by glutamate synthase (NADPH) large chain: gltB; glutamate synthase (NADPH) small chain: DS731_16125.
* CO2 => HCO3-. HCO3- + H+ <=> CO2 + H2O (R10092, EC 4.2.1.1). Catalysed by carbonic anhydrase: DS731_06725, DS731_06735.
* HCO3- + Cyanate => Carbamate. Cyanate + H+ + HCO3- <=> CO2 + Carbamate (R03546, EC 4.2.1.104). Catalysed by cyanate lyase: cynS (DS731_03695).
* Nitrile => Ammonia. Nitrile + 2 H2O <=> Carboxylate + Ammonia (R00540, EC 3.5.5.1). Catalysed by nitrilase: DS731_20315, DS731_01015.

[Other genes on the map]
* DS731_16200: NarK family nitrate/nitrite MFS transporter [K02575]
* DS731_03750: nitrate ABC transporter substrate-binding protein [K15576]
* DS731_03755: ABC transporter permease [K15577]
* DS731_03760: ABC transporter ATP-binding protein [K15578; EC 7.3.2.4]
